One subsystem of SRR9206224.asm1 (Gibbons-Lab/2021_microbiome_course_data), a genome-scale metabolic model of an organism or community that the file does not name: 6 reactions and 4 genes.
The model file names no subsystems; reactions are grouped by the subsystem or pathway that their identifiers have in BiGG, VMH, KEGG or MetaCyc, so a group may be only a fragment of its pathway.

1. MECDPDH4E
   2-C-methyl-D-erythritol 2,4-cyclodiphosphate + Reduced ferredoxin + H+ <-> Oxidized ferredoxin + 1-hydroxy-2-methyl-2-(E)-butenyl 4-diphosphate + H2O  (cytosol)
   Genes: k141_42_33

2. 1-hydroxy-2-methyl-2-(E)-butenyl 4-diphosphate reductase (dmpp), EC 1.17.1.2
   1-hydroxy-2-methyl-2-(E)-butenyl 4-diphosphate + H+ + NADPH -> Dimethylallyl diphosphate + H2O + NADP+  (cytosol)
   Genes: k141_43_78
   MetaNetX MNXR97525

3. 1-hydroxy-2-methyl-2-(E)-butenyl 4-diphosphate reductase (ipdp), EC 1.17.1.2
   1-hydroxy-2-methyl-2-(E)-butenyl 4-diphosphate + H+ + NADPH -> H2O + Isopentenyl diphosphate + NADP+  (cytosol)
   Genes: k141_43_78
   MetaNetX MNXR100810

4. Geranylgeranyltranstransferase, EC 2.5.1.81
   Geranylgeranyl diphosphate + Isopentenyl diphosphate -> All trans Pentaprenyl diphosphate + Diphosphate  (cytosol)
   Genes: k141_32_21 or k141_43_128
   Rhea 25694, 25695; KEGG R07475; MetaNetX MNXR100137

5. Trans pentaprenyltranstransferase, EC 2.5.1.-
   Isopentenyl diphosphate + All trans Pentaprenyl diphosphate -> All trans Hexaprenyl diphosphate + Diphosphate  (cytosol)
   Genes: k141_43_128
   Rhea 22632, 22633; KEGG R05613; MetaNetX MNXR103150

6. 2C-methyl-D-erythritol 2,4 cyclodiphosphate dehydratase
   2-C-methyl-D-erythritol 2,4-cyclodiphosphate + NADPH -> 1-hydroxy-2-methyl-2-(E)-butenyl 4-diphosphate + H2O + NADP+  (cytosol)
   Genes: k141_42_33
   MetaNetX MNXR101451

Subsystem: Terpenoid backbone biosynthesis